One subsystem of meh2_transposed_filled_constrained (YahyaFarooqi/AntiGEM), a genome-scale metabolic model of Bacillus subtilis subsp. subtilis str. 168: 7 reactions and 9 genes.
The model file names no subsystems; reactions are grouped by the subsystem or pathway that their identifiers have in BiGG, VMH, KEGG or MetaCyc, so a group may be only a fragment of its pathway.

1. B-ketoacyl synthetase (Iso-C14:0), EC 2.3.1.41
   14 H+ + Isobutyryl-CoA + 5 Malonyl CoA + 10 NADPH → 5 CO2 + 6 CoA + Fatty acid (Iso-C14:0) + 4 H2O + 10 NADP+  (cytosol)
   Genes: (fabD and fabF and fabG and fabHA and fabI and ycsD) or (fabD and fabF and fabG and fabHB and fabL and fabZ)

2. B-ketoacyl synthetase (octadecanoate), EC 2.3.1.41
   Acetyl-CoA + 23 H+ + 8 Malonyl CoA + 16 NADPH → 8 CO2 + 9 CoA + 7 H2O + 16 NADP+ + Octadecanoate (n-C18:0)  (cytosol)
   Genes: (fabD and fabF and fabG and fabHA and fabI and ycsD) or (fabD and fabF and fabG and fabHB and fabL and fabZ)

3. B-ketoacyl synthetase (Iso-C15:0), EC 2.3.1.41
   14 H+ + Isovaleryl-CoA + 5 Malonyl CoA + 10 NADPH → 5 CO2 + 6 CoA + Fatty acid (Iso-C15:0) + 4 H2O + 10 NADP+  (cytosol)
   Genes: (fabD and fabF and fabG and fabHB and fabL and fabZ) or (fabD and fabF and fabG and fabHA and fabI and ycsD)

4. B-ketoacyl synthetase (Anteiso-C15:0), EC 2.3.1.41
   2-Methylbutanoyl-CoA + 14 H+ + 5 Malonyl CoA + 10 NADPH → 5 CO2 + 6 CoA + Fatty acid (Anteiso-C15:0) + 4 H2O + 10 NADP+  (cytosol)
   Genes: (fabD and fabF and fabG and fabHA and fabI and ycsD) or (fabD and fabF and fabG and fabHB and fabL and fabZ)

5. B-ketoacyl synthetase (Iso-C16:0), EC 2.3.1.41
   17 H+ + Isobutyryl-CoA + 6 Malonyl CoA + 12 NADPH → 6 CO2 + 7 CoA + Fatty acid (iso-C16:0) + 5 H2O + 12 NADP+  (cytosol)
   Genes: (fabD and fabF and fabG and fabHA and fabI and ycsD) or (fabD and fabF and fabG and fabHB and fabL and fabZ)

6. B-ketoacyl synthetase (Iso-C17:0), EC 2.3.1.41
   17 H+ + Isovaleryl-CoA + 6 Malonyl CoA + 12 NADPH → 6 CO2 + 7 CoA + Fatty acid (Iso-C17:0) + 5 H2O + 12 NADP+  (cytosol)
   Genes: (fabD and fabF and fabG and fabHA and fabI and ycsD) or (fabD and fabF and fabG and fabHB and fabL and fabZ)

7. B-ketoacyl synthetase (Anteiso-C17:0), EC 2.3.1.41
   2-Methylbutanoyl-CoA + 17 H+ + 6 Malonyl CoA + 12 NADPH → 6 CO2 + 7 CoA + Fatty acid (Anteiso-C17:0) + 5 H2O + 12 NADP+  (cytosol)
   Genes: (fabD and fabF and fabG and fabI and ycsD) or (fabD and fabF and fabG and fabHB and fabL and fabZ)

Subsystem: Fatty acid synthesis